De Novo Triacylglycerol Biosynthesis TG(24:1(15Z)/18:3(6Z,9Z,12Z)/22:5(4Z,7Z,10Z,13Z,16Z)) (SMP0156492)

Organism: Bos taurus
Category: Metabolite Pathway / Metabolic
Propagated by homology from SMP0023991

Summary:
A triglyceride (TG, triacylglycerol, TAG, or triacylglyceride) is an ester derived from glycerol and three fatty acids. Triglycerides are the main constituents of body fat in humans and other animals, as well as vegetable fat. They are also present in the blood to enable the bidirectional transference of adipose fat and blood glucose from the liver, and are a major component of human skin oils. (Wikipedia) De novo biosynthesis of triglycerides is also known as the phosphatidic acid pathway, and it is mainly associated with the liver and adipose tissue. All membrane-localized enzymes are coloured dark green in the image. First, dihydroxyacetone phosphate (or glycerone phosphate) from glycolysis is used by the cytosolic enzyme glycerol-3-phosphate dehydrogenase [NAD(+)] to synthesize sn-glycerol 3-phosphate. Second, the mitochondrial outer membrane enzyme glycerol-3-phosphate acyltransferase esterifies an acyl-group to the sn-1 position of sn-glycerol 3-phosphate to form 1-acyl-sn-glycerol 3-phosphate (lysophosphatidic acid or LPA). The next three steps are localized to the endoplasmic reticulum membrane. The enzyme 1-acyl-sn-glycerol-3-phosphate acyltransferase converts LPA into phosphatidic acid (1,2-diacyl-sn-glycerol 3-phosphate) by esterifying an acyl-group to the sn-2 position of the glycerol backbone. Next, magnesium-dependent phosphatidate phosphatase catalyzes the conversion of phosphatidic acid into diacylglycerol. Last, the enzyme diacylglycerol O-acyltransferase synthesizes triacylglycerol from diacylglycerol and a fatty acyl-CoA.

Reactions among these elements:
1. Dihydroxyacetone phosphate + NADH => Glycerol 3-phosphate + NAD; catalyst: Glycerol-3-phosphate dehydrogenase [NAD(+)], cytoplasmic (GPD1)
2. Nervonoyl-CoA + Glycerol 3-phosphate => Coenzyme A + LysoPA(24:1(15Z)/0:0); catalyst: Glycerol-3-phosphate acyltransferase (GNPAT)
3. LysoPA(24:1(15Z)/0:0) + γ-Linolenoyl-CoA => Coenzyme A + PA(24:1(15Z)/18:3(6Z,9Z,12Z)); catalyst: 1-Acyl-sn-glycerol-3-phosphate acyltransferase
4. PA(24:1(15Z)/18:3(6Z,9Z,12Z)) + Water => DG(24:1(15Z)/18:3(6Z,9Z,12Z)/0:0) + Phosphate; catalyst: Phosphatidate phosphatase
5. DG(24:1(15Z)/18:3(6Z,9Z,12Z)/0:0) + Osbondoyl-CoA => TG(24:1(15Z)/18:3(6Z,9Z,12Z)/22:5(4Z,7Z,10Z,13Z,16Z)) + Coenzyme A; catalyst: Diacylglycerol O-acyltransferase

Proteins:
Glycerol-3-phosphate dehydrogenase [NAD(+)], cytoplasmic (GPD1, Q5EA88); Glycerol-3-phosphate dehydrogenase [NAD(+)], cytoplasmic (GPD1, Q2HJE6); Glycerol-3-phosphate acyltransferase; 1-acyl-sn-glycerol-3-phosphate acyltransferase

Genes in the diagram:
GPAM, AGPAT1, LPIN1, DGAT1

Metabolites:
Coenzyme A; DG(24:1(15Z)/18:3(6Z,9Z,12Z)/0:0); Dihydroxyacetone phosphate; Glycerol 3-phosphate; Hydrogen Ion; LysoPA(24:1(15Z)/0:0); NAD; NADH; Nervonoyl-CoA; Osbondoyl-CoA; PA(24:1(15Z)/18:3(6Z,9Z,12Z)); Phosphate; TG(24:1(15Z)/18:3(6Z,9Z,12Z)/22:5(4Z,7Z,10Z,13Z,16Z)); Water; γ-Linolenoyl-CoA

References:
PMID 16305752, PMID 16276094, PMID 11860120, PMID 19393038, PMID 11827942, PMID 12077321